Salmonella_typhimurium_LT2_SEED_model (yw595/SEED): L-fucose utilization
Organism: Salmonella enterica subsp. enterica serovar Typhimurium str. LT2
4 reactions and 4 genes.

1. L-Fucose ketol-isomerase (rxn02263), EC 5.3.1.25, 5.3.1.3
   L-Fucose <-> L-Fuculose  (cytosol)
   Genes: peg.2871

2. ATP:L-fuculose 1-phosphotransferase (rxn02319), EC 2.7.1.51
   ATP + L-Fuculose <-> ADP + L-Fuculose1-phosphate  (cytosol)
   Genes: peg.2872

3. L-Fuculose-1-phosphate lactaldehyde-lyase (rxn01620), EC 4.1.2.17
   L-Fuculose1-phosphate <-> Glycerone-phosphate + L-Lactaldehyde  (cytosol)
   Genes: peg.2870

4. Propane-1,2-diol:NAD+ oxidoreductase (rxn01615), EC 1.1.1.77
   NAD + 1,2-Propanediol <-> NADH + H+ + L-Lactaldehyde  (cytosol)
   Genes: peg.2869